EMBL GEMs Lactobacillus suebicus DSM 5007 KCTC 3549: Glutamate metabolism
Organism: Lactobacillus suebicus DSM 5007 KCTC 3549
4 reactions and 5 genes.
The model file names no subsystems; reactions are grouped by the subsystem or pathway that their identifiers have in BiGG, VMH, KEGG or MetaCyc, so a group may be only a fragment of its pathway.

reaction | equation | compartment | EC | gene rule | PMID
GLNS: Glutamine synthetase | ATP + L-Glutamate + Ammonium → ADP + L-Glutamine + H+ + Phosphate | cytosol | 6.3.1.2 | WP_010622048.1 | -
GLUSy: Glutamate synthase (NADPH) | 2-Oxoglutarate + L-Glutamine + H+ + NADPH → 2 L-Glutamate + NADP+ | cytosol | 1.4.1.13 | WP_010621504.1 and WP_010621505.1 | -
GLUDC: Glutamate Decarboxylase | L-Glutamate + H+ → 4-Aminobutanoate + CO2 | cytosol | 4.1.1.15 | WP_010622133.1 | -
GLUDy: Glutamate dehydrogenase (NADP) | L-Glutamate + H2O + NADP+ ⇌ 2-Oxoglutarate + H+ + NADPH + Ammonium | cytosol | 1.4.1.4 | WP_010621938.1 | -

Genes: WP_010622048.1, WP_010622133.1, WP_010621938.1, WP_010621504.1, WP_010621505.1